Valine, leucine and isoleucine degradation in an organism or community that the file does not name
Subsystem of SRR9222089.asm1 (Gibbons-Lab/2021_microbiome_course_data), a genome-scale metabolic model of an organism or community that the file does not name. It holds 9 reactions and 10 genes.
The model file names no subsystems; reactions are grouped by the subsystem or pathway that their identifiers have in BiGG, VMH, KEGG or MetaCyc, so a group may be only a fragment of its pathway.

1. 2 Methylprop 2 enoyl CoA  2 Methylbut 2 enoyl CoA, EC 4.2.1.17
   Trans-2-Methylbut-2-enoyl-CoA + H2O -> (S)-3-Hydroxy-2-methylbutyryl-CoA  (cytosol)
   Genes: k141_589_22
   Rhea 31119, 31120; KEGG R04204; MetaNetX MNXR97894

2. 3 hydroxyacyl CoA dehydrogenase  2 Methylacetoacetyl CoA, EC 1.1.1.178, 1.1.1.35
   (S)-3-Hydroxy-2-methylbutyryl-CoA + Nicotinamide adenine dinucleotide <-> 2-Methyl-3-acetoacetyl-CoA + H+ + Nicotinamide adenine dinucleotide - reduced  (cytosol)
   Genes: k141_280_36
   Rhea 13281, 13282; KEGG R04203; MetaNetX MNXR100550

3. 2-Methylacetyl-CoA thiolase, EC 2.3.1.16, 2.3.1.9
   2-Methyl-3-acetoacetyl-CoA + Coenzyme A -> Acetyl-CoA + Propanoyl-CoA  (cytosol)
   Rhea 30719, 30720; KEGG R00927; MetaNetX MNXR95195

4. Methylcrotonoyl-CoA carboxylase, EC 6.4.1.4
   3-Methylbut-2-enoyl-CoA + ATP + Bicarbonate -> 3-Methylglutaconyl-CoA + ADP + H+ + Phosphate  (cytosol)
   Genes: k141_550_192 or (k141_349_136 and k141_349_137)
   KEGG R04138; MetaNetX MNXR101411

5. Methylglutaconyl-CoA hydratase, EC 4.2.1.18
   3-Methylglutaconyl-CoA + H2O <-> Hydroxymethylglutaryl CoA  (cytosol)
   MetaNetX MNXR101513

6. 2-oxoisovalerate dehydrogenase (acylating; 4-methyl-2-oxopentaoate), EC 1.2.1.25
   4-Methyl-2-oxopentanoate + Coenzyme A + Nicotinamide adenine dinucleotide <-> CO2 + Isovaleryl-CoA + Nicotinamide adenine dinucleotide - reduced  (cytosol)
   Genes: (k141_339_49 and k141_349_110) or (k141_349_107 and k141_349_109) or (k141_349_107 and k141_349_110) or (k141_349_109 and k141_349_110) or (k141_349_109 and k141_349_149) or (k141_349_107 and k141_349_109 and k141_349_110)
   Rhea 25177, 25178; KEGG R01651; MetaNetX MNXR102172

7. 2-oxoisovalerate dehydrogenase (acylating; 3-methyl-2-oxobutanoate), EC 1.2.1.25
   3-Methyl-2-oxobutanoate + Coenzyme A + Nicotinamide adenine dinucleotide -> CO2 + Isobutyryl-CoA + Nicotinamide adenine dinucleotide - reduced  (cytosol)
   Genes: (k141_339_49 and k141_349_110) or (k141_349_107 and k141_349_109) or (k141_349_107 and k141_349_110) or (k141_349_109 and k141_349_110) or (k141_349_109 and k141_349_149) or (k141_349_107 and k141_349_109 and k141_349_110)
   Rhea 13997, 13998; KEGG R01210; MetaNetX MNXR102173

8. R02661
   Flavin adenine dinucleotide oxidized + Isobutyryl-CoA <-> 2-Methylprop-2-enoyl-CoA + Flavin adenine dinucleotide reduced  (cytosol)

9. 2-oxoisovalerate dehydrogenase (acylating; 3-methyl-2-oxopentanoate), EC 1.2.1.25
   (S)-3-Methyl-2-oxopentanoate + Coenzyme A + Nicotinamide adenine dinucleotide -> 2-Methylbutanoyl-CoA + CO2 + Nicotinamide adenine dinucleotide - reduced  (cytosol)
   Genes: (k141_339_49 and k141_349_110) or (k141_349_107 and k141_349_109) or (k141_349_107 and k141_349_110) or (k141_349_109 and k141_349_110) or (k141_349_109 and k141_349_149) or (k141_349_107 and k141_349_109 and k141_349_110)
   Rhea 30907, 30908; MetaNetX MNXR102174

Genes: k141_589_22, k141_280_36, k141_550_192, k141_349_136, k141_349_137, k141_339_49, k141_349_110, k141_349_107, k141_349_109, k141_349_149